Lactobacillus sakei strain RI-517 (Tjmoutinho/Lactobacillus): Methane metabolism
Organism: Latilactobacillus sakei
3 reactions and 4 genes.
The model file names no subsystems; reactions are grouped by the subsystem or pathway that their identifiers have in BiGG, VMH, KEGG or MetaCyc, so a group may be only a fragment of its pathway.

1. ATP:D-fructose-6-phosphate 1-phosphotransferase (rxn00545_c), EC 2.7.1.11
   ATP + D-fructose-6-phosphate <=> ADP + H+ + D-fructose-1,6-bisphosphate  (cytosol)
   Genes: 1599__SBML_DOTDSBML_DOT__peg_._1483 or 1599__SBML_DOTDSBML_DOT__peg_._306

2. D-Fructose-1,6-bisphosphate 1-phosphohydrolase (rxn00549_c), EC 3.1.3.11
   H2O + D-fructose-1,6-bisphosphate => Phosphate + D-fructose-6-phosphate  (cytosol)
   Genes: 1599__SBML_DOTDSBML_DOT__peg_._969

3. D-fructose-1,6-bisphosphate D-glyceraldehyde-3-phosphate-lyase (glycerone-phosphate-forming) (rxn00786_c), EC 4.1.2.13
   D-fructose-1,6-bisphosphate <=> Glycerone-phosphate + Glyceraldehyde3-phosphate  (cytosol)
   Genes: 1599__SBML_DOTDSBML_DOT__peg_._113